allOutput (diCenzo-GC/S_meliloti_pSymA_swapping): Cysteine and methionine metabolism
Organism: an organism or community that the file does not name
17 reactions and 17 genes.
The model file names no subsystems; reactions are grouped by the subsystem or pathway that their identifiers have in BiGG, VMH, KEGG or MetaCyc, so a group may be only a fragment of its pathway.

- H2O + S-Adenosyl-homocysteine ⇌ Adenine + S-Ribosylhomocysteine in the cytosol. S-Adenosyl-L-homocysteine homocysteinylribohydrolase (EC 3.2.2.9), encoded by smc00395 and smc00395.
- H2O + 5-Methylthioadenosine ⇌ Adenine + 5-Methylthio-D-ribose in the cytosol. Methylthioadenosine methylthioribohydrolase (EC 3.2.2.16, 3.2.2.9), encoded by smc00395 and smc00395.
- ATP + 5-Methylthio-D-ribose ⇌ ADP + methylthioribose-1-phosphate in the cytosol. ATP:S5-methyl-5-thio-D-ribose 1-phosphotransferase (EC 2.7.1.100), encoded by smb20623.
- methylthioribose-1-phosphate ⇌ methylthioribulose-1-phosphate in the cytosol. 5-Methylthio-5-deoxy-D-ribose-1-phosphate ketol-isomerase (EC 5.3.1.23), encoded by smb20624.
- L-Homoserine + Succinyl-CoA → CoA + O-Succinyl-L-homoserine in the cytosol. Succinyl-CoA:L-homoserine O-succinyltransferase (EC 2.3.1.46), encoded by smc03797.
- H2O + O-Succinyl-L-homoserine → H+ + Succinate + NH3 + 2-Oxobutyrate in the cytosol. O-Succinyl-L-homoserine succinate-lyase (adding cysteine) (EC 2.5.1.48, 4.3.1.-), encoded by smc02595 or smc01976 or smc01666.
- H2S + O-Succinyl-L-homoserine → H+ + Homocysteine + Succinate in the cytosol. O-Succinyl-L-homoserine succinate-lyase (adding cysteine) (EC 2.5.1.-, 2.5.1.48), encoded by smc02217 or smc01809.
- Homocysteine + 5-Methyltetrahydrofolate ⇌ L-Methionine + Tetrahydrofolate in the cytosol. 5-Methyltetrahydrofolate:L-homocysteine S-methyltransferase (EC 2.1.1.13), encoded by smc03112.
- ATP + H2O + L-Methionine → PPi + Phosphate + S-Adenosyl-L-methionine in the cytosol. ATP:L-methione S-adenosyltransferase (EC 2.5.1.6), encoded by smc01109.
- H2O + trdox + L-Methionine ⇌ trdrd + L-Methionine S-oxide in the cytosol. L-methionine:oxidized-thioredoxin S-oxidoreductase (EC 1.8.4.13, 1.8.4.14), encoded by smc02885 or sma1896.
- O-Acetyl-L-homoserine + H2S2O3 + trdrd → Acetate + trdox + Homocysteine + Sulfite in the cytosol. O-Acetyl-L-homoserine acetate-lyase (adding methanethiol), encoded by smc02217 or smc01809.
- O-Acetyl-L-homoserine + L-Cysteine ⇌ Acetate + Cystathionine in the cytosol. O-Acetyl-L-homoserine succinate-lyase (adding cysteine) (EC 2.5.1.48), encoded by smc02595 or smc01976 or smc01666.
- H2O + S-Adenosyl-homocysteine ⇌ Homocysteine + Adenosine in the cytosol. S-Adenosyl-L-homocysteine hydrolase (EC 3.3.1.1), encoded by smc02755.
- Acetyl-CoA + L-Serine → CoA + O-Acetyl-L-serine in the cytosol. serine O-acetyltransferase (EC 2.3.1.30), encoded by smc02113.
- H2S + O-Acetyl-L-serine → H+ + Acetate + L-Cysteine in the cytosol. O3-Acetyl-L-serine acetate-lyase (adding hydrogen sulfide) (EC 2.5.1.47, 2.5.1.65), encoded by smc00421.
- H2O + L-Cysteine → H2S + Pyruvate + NH3 in the cytosol. L-Cysteine L-homocysteine-lyase (deaminating) (EC 4.1.99.1, 4.4.1.1, 4.4.1.28), encoded by smc02117.
- O-Acetyl-L-homoserine + H2S → H+ + Acetate + Homocysteine in the cytosol. O-Acetyl-L-homoserine acetate-lyase (adding methanethiol) (EC 2.5.1.49, 4.2.99.10), encoded by smc02217 or smc01809.

Genes: smc02217, smc01809, smc02595, smc01976, smc01666, smc00421, smc00395, smc03112, smb20623, smc03797, smb20624, smc02113, smc02117, smc01109, smc02755, smc02885, sma1896